Cardiolipin Biosynthesis CL(18:2(9Z,12Z)/16:0/16:0/18:2(9Z,11Z)) (SMP0216841)

Organism: Homo sapiens
Category: Metabolite Pathway / Metabolic

Summary
Cardiolipin (CL) is an important component of the inner mitochondrial membrane where it constitutes about 20% of the total lipid composition. It is essential for the optimal function of numerous enzymes that are involved in mitochondrial energy metabolism (Wikipedia). Cardiolipin biosynthesis occurs mainly in the mitochondria, but there also exists an alternative synthesis route for CDP-diacylglycerol that takes place in the endoplasmic reticulum. This second route may supplement this pathway. All membrane-localized enzymes are coloured dark green in the image. First, dihydroxyacetone phosphate (or glycerone phosphate) from glycolysis is used by the cytosolic enzyme glycerol-3-phosphate dehydrogenase [NAD(+)] to synthesize sn-glycerol 3-phosphate. Second, the mitochondrial outer membrane enzyme glycerol-3-phosphate acyltransferase esterifies an acyl-group to the sn-1 position of sn-glycerol 3-phosphate to form 1-acyl-sn-glycerol 3-phosphate (lysophosphatidic acid or LPA). Third, the enzyme 1-acyl-sn-glycerol-3-phosphate acyltransferase converts LPA into phosphatidic acid (PA or 1,2-diacyl-sn-glycerol 3-phosphate) by esterifying an acyl-group to the sn-2 position of the glycerol backbone. PA is then transferred to the inner mitochondrial membrane to continue cardiolipin synthesis. Fourth, magnesium-dependent phosphatidate cytidylyltransferase catalyzes the conversion of PA into CDP-diacylglycerol. Fifth, CDP-diacylglycerol--glycerol-3-phosphate 3-phosphatidyltransferase synthesizes phosphatidylglycerophosphate (PGP). Sixth, phosphatidylglycerophosphatase and protein-tyrosine phosphatase dephosphorylates PGP to form phosphatidylglycerol (PG). Last, cardiolipin synthase catalyzes the synthesis of cardiolipin by transferring a phosphatidyl group from a second CDP-diacylglycerol to PG. It requires a divalent metal cation cofactor.

References
PMID 16678169, PMID 21173190, PMID 22409430, PMID 18238778, PMID 16460752, PMID 24549054, PMID 7772607, PMID 14702039, PMID 17974005